Pathway: Bacterial chemotaxis - Brachyspira hyodysenteriae JR80
KEGG pathway bhyj02030
Organism: Brachyspira hyodysenteriae JR80 (Prokaryotes > Bacteria > Spirochaetota > Brachyspira)
Derived from the reference map by orthology, which does not show that the pathway is active here.
Only part of this genome's gene assignments is listed here.
Class: Cellular Processes > Cell motility

Interactions and regulation (reference wiring, genes placed by orthology):
  Key: -> activation, -| inhibition, => induced expression, =| repressed expression, --- binding, -+- dissociation, ..> indirect effect, -/- lost interaction, ... state change.
  L-Aspartate -> JR80WH_001049 [tar]

Genes:
  fliG (JR80WH_000441): flagellar motor switch protein FliG [K02410]
  fliM (JR80WH_001158): flagellar motor switch protein FliM [K02416]
  JR80WH_000781: methyl-accepting chemotaxis protein [K03406]
  JR80WH_002511: methyl-accepting chemotaxis protein [K03406]
  JR80WH_001049: methyl-accepting chemotaxis protein [K05875]
